Cardiolipin Biosynthesis CL(i-13:0/21:0/i-21:0/i-21:0) (SMP0253107)

Organism: Homo sapiens
Category: Metabolite Pathway / Metabolic

Description
Cardiolipin (CL) is an important component of the inner mitochondrial membrane where it constitutes about 20% of the total lipid composition. It is essential for the optimal function of numerous enzymes that are involved in mitochondrial energy metabolism (Wikipedia). Cardiolipin biosynthesis occurs mainly in the mitochondria, but there also exists an alternative synthesis route for CDP-diacylglycerol that takes place in the endoplasmic reticulum. This second route may supplement this pathway. All membrane-localized enzymes are coloured dark green in the image. First, dihydroxyacetone phosphate (or glycerone phosphate) from glycolysis is used by the cytosolic enzyme glycerol-3-phosphate dehydrogenase [NAD(+)] to synthesize sn-glycerol 3-phosphate. Second, the mitochondrial outer membrane enzyme glycerol-3-phosphate acyltransferase esterifies an acyl-group to the sn-1 position of sn-glycerol 3-phosphate to form 1-acyl-sn-glycerol 3-phosphate (lysophosphatidic acid or LPA). Third, the enzyme 1-acyl-sn-glycerol-3-phosphate acyltransferase converts LPA into phosphatidic acid (PA or 1,2-diacyl-sn-glycerol 3-phosphate) by esterifying an acyl-group to the sn-2 position of the glycerol backbone. PA is then transferred to the inner mitochondrial membrane to continue cardiolipin synthesis. Fourth, magnesium-dependent phosphatidate cytidylyltransferase catalyzes the conversion of PA into CDP-diacylglycerol. Fifth, CDP-diacylglycerol--glycerol-3-phosphate 3-phosphatidyltransferase synthesizes phosphatidylglycerophosphate (PGP). Sixth, phosphatidylglycerophosphatase and protein-tyrosine phosphatase dephosphorylates PGP to form phosphatidylglycerol (PG). Last, cardiolipin synthase catalyzes the synthesis of cardiolipin by transferring a phosphatidyl group from a second CDP-diacylglycerol to PG. It requires a divalent metal cation cofactor.

Reactions among these elements
1. Dihydroxyacetone phosphate + NADH => Glycerol 3-phosphate + NAD; enzyme: Glycerol-3-phosphate dehydrogenase [NAD(+)], cytoplasmic (GPD1)
2. Isotridecanoyl-CoA + Glycerol 3-phosphate => Coenzyme A + LysoPA(i-13:0/0:0); enzyme: Glycerol-3-phosphate acyltransferase (GPAM)

Proteins
Glycerol-3-phosphate dehydrogenase [NAD(+)], cytoplasmic (GPD1, P21695); 1-Acyl-sn-glycerol-3-phosphate acyltransferase epsilon (AGPAT5, Q9NUQ2); Phosphatidate cytidylyltransferase 2 (CDS2, O95674); CDP-diacylglycerol--glycerol-3-phosphate 3-phosphatidyltransferase, mitochondrial (PGS1, Q32NB8); Phosphatidylglycerophosphatase and protein-tyrosine phosphatase 1 (PTPMT1, Q8WUK0); Cardiolipin synthase (CRLS1, Q9UJA2); Glycerol-3-phosphate acyltransferase

Genes in the diagram
GPAM

Metabolites
CDP-DG(i-21:0/i-21:0); Coenzyme A; Cytidine monophosphate; Cytidine triphosphate; Dihydroxyacetone phosphate; Glycerol 3-phosphate; Heneicosanoyl-CoA; Hydrogen Ion; Isotridecanoyl-CoA; LysoPA(i-13:0/0:0); NAD; NADH; PG(16:0/16:0); Phosphate; Pyrophosphate; Water

References
PMID 16678169, PMID 21173190, PMID 22409430, PMID 18238778, PMID 16460752, PMID 24549054, PMID 7772607, PMID 14702039, PMID 17974005